One subsystem of blankName (saracardoso/Metabolic_Models), a genome-scale metabolic model of Homo sapiens: 45 reactions and 55 genes.

reaction | equation | compartment | EC | gene rule | PMID
MAR06426 | alpha-tocotrienol + H+ + NADPH + O2 -> 13-hydroxy-alpha-tocotrienol + H2O + NADP+ | cytosol | 1.14.13.30 | CYP4F11 or CYP4F22 or CYP4F2 or CYP4F8 or CYP4F3 | 11997390, 10191290, 12368403, 11997390, 10191290, 12368403 Closed in the default model.
MAR06428 | 13-hydroxy-alpha-tocotrienol + H+ + 2 NADPH + 2 O2 -> 13-carboxy-alpha-tocotrienol + 3 H2O + 2 NADP+ | cytosol | 1.14.13.30 | CYP4F11 or CYP4F22 or CYP4F2 or CYP4F8 or CYP4F3 | 10191290, 11997390, 12368403, 11997390, 12368403, 10191290 Closed in the default model.
MAR06427 | alpha-tocotrienol + H+ + NADPH + O2 -> 13-hydroxy-alpha-tocotrienol + H2O + NADP+ | endoplasmic reticulum | 1.14.13.30 | CYP4F11 or CYP4F22 or CYP4F2 or CYP4F8 or CYP4F3 | 11997390, 10191290, 12368403, 11997390, 10191290, 12368403
MAR06429 | 13-hydroxy-alpha-tocotrienol + H+ + 2 NADPH + 2 O2 -> 13-carboxy-alpha-tocotrienol + 3 H2O + 2 NADP+ | endoplasmic reticulum | 1.14.13.30 | CYP4F11 or CYP4F22 or CYP4F2 or CYP4F8 or CYP4F3 | 10191290, 11997390, 12368403, 11997390, 12368403, 10191290
MAR06432 | 13-carboxy-alpha-tocotrienol + ATP + CoA + 2 H2O + NAD+ -> 11-carboxy-alpha-tocotrienol + AMP + 2 H+ + NADH + PPi + propanoyl-CoA | mitochondria | 1.1.1.35, 1.3.3.6, 2.3.1.154, 2.3.1.16, 3.1.2.2, 4.2.1.17, 5.1.99.4, 6.2.1.- | ACAA1 or HSD17B10 or HADHA or ACOX3 or ACOT7 or ACOT8 or ACOT2 or ECHS1 or SLC27A1 or HSD17B4 or BAAT or HADHB or HADH or SLC27A2 or SLC27A3 or AASDH or ACOX1 or ACSF2 or SLC27A4 or ACAA2 or ACSF3 or ACOT4 or ACOT1 or AMACR | -
MAR06433 | 11-carboxy-alpha-tocotrienol + ATP + CoA + 2 H2O + NAD+ + O2 -> 9-carboxy-alpha-tocotrienol + acetyl-CoA + AMP + 2 H+ + H2O2 + NADH + PPi | mitochondria | 1.1.1.35, 1.3.1.34, 1.3.3.6, 2.3.1.16, 3.1.2.2, 3.1.2.27, 4.2.1.17, 5.1.99.4, 5.3.3.8, 6.2.1.- | ACAA1 or HSD17B10 or HADHA or ACOX3 or ACOT7 or ACOT8 or DECR1 or ACOT2 or ECHS1 or SLC27A1 or HSD17B4 or BAAT or HADHB or HADH or SLC27A2 or SLC27A3 or AASDH or ACOX1 or ACSF2 or SLC27A4 or ACAA2 or ECI1 or ACSF3 or ACOT4 or ACOT1 or ECI2 or AMACR or DECR2 | -
MAR06434 | 9-carboxy-alpha-tocotrienol + ATP + CoA + 2 H2O + NAD+ -> 7-carboxy-alpha-tocotrienol + AMP + 2 H+ + NADH + PPi + propanoyl-CoA | mitochondria | - | - | -
MAR06435 | 7-carboxy-alpha-tocotrienol + ATP + CoA + 2 H2O + O2 -> 5-carboxy-alpha-chromanol + acetyl-CoA + AMP + H+ + H2O2 + PPi | mitochondria | 1.1.1.35, 1.3.1.34, 1.3.3.6, 2.3.1.16, 3.1.2.2, 3.1.2.27, 4.2.1.17, 5.1.99.4, 5.3.3.8, 6.2.1.- | ACAA1 or HSD17B10 or HADHA or ACOX3 or ACOT7 or ACOT8 or DECR1 or ACOT2 or ECHS1 or SLC27A1 or HSD17B4 or BAAT or HADHB or HADH or SLC27A2 or SLC27A3 or AASDH or ACOX1 or ACSF2 or SLC27A4 or ACAA2 or ECI1 or ACSF3 or ACOT4 or ACOT1 or ECI2 or AMACR or DECR2 | -
MAR06436 | 5-carboxy-alpha-chromanol + ATP + CoA + 2 H2O + NAD+ + O2 -> 3-carboxy-alpha-chromanol + AMP + 2 H+ + H2O2 + NADH + PPi + propanoyl-CoA | mitochondria | 1.1.1.35, 1.3.3.6, 2.3.1.154, 2.3.1.16, 3.1.2.2, 4.2.1.17, 5.1.99.4, 6.2.1.- | ACAA1 or HSD17B10 or HADHA or ACOX3 or ACOT7 or ACOT8 or ACOT2 or ECHS1 or SLC27A1 or HSD17B4 or BAAT or HADHB or HADH or SLC27A2 or SLC27A3 or AASDH or ACOX1 or ACSF2 or SLC27A4 or ACAA2 or ACSF3 or ACOT4 or ACOT1 or AMACR | -
MAR06441 | gamma-tocotrienol + H+ + NADPH + O2 -> 13-hydroxy-gamma-tocotrienol + H2O + NADP+ | cytosol | 1.14.13.30 | CYP4F11 or CYP4F22 or CYP4F2 or CYP4F8 or CYP4F3 | 11997390, 10191290, 12368403, 11997390, 10191290, 12368403 Closed in the default model.
MAR06443 | 13-hydroxy-gamma-tocotrienol + H+ + 2 NADPH + 2 O2 -> 13-carboxy-gamma-tocotrienol + 3 H2O + 2 NADP+ | cytosol | 1.14.13.30 | CYP4F11 or CYP4F22 or CYP4F2 or CYP4F8 or CYP4F3 | 11997390, 10191290, 12368403, 11997390, 10191290, 12368403 Closed in the default model.
MAR06442 | gamma-tocotrienol + H+ + NADPH + O2 -> 13-hydroxy-gamma-tocotrienol + H2O + NADP+ | endoplasmic reticulum | 1.14.13.30 | CYP4F11 or CYP4F22 or CYP4F2 or CYP4F8 or CYP4F3 | 11997390, 10191290, 12368403, 11997390, 10191290, 12368403
MAR06444 | 13-hydroxy-gamma-tocotrienol + H+ + 2 NADPH + 2 O2 -> 13-carboxy-gamma-tocotrienol + 3 H2O + 2 NADP+ | endoplasmic reticulum | 1.14.13.30 | CYP4F11 or CYP4F22 or CYP4F2 or CYP4F8 or CYP4F3 | 11997390, 10191290, 12368403, 11997390, 10191290, 12368403
MAR06447 | 13-carboxy-gamma-tocotrienol + ATP + CoA + 2 H2O + NAD+ -> 11-carboxy-gamma-tocotrienol + AMP + 2 H+ + NADH + PPi + propanoyl-CoA | mitochondria | - | - | -
MAR06448 | 11-carboxy-gamma-tocotrienol + ATP + CoA + 2 H2O + NAD+ + O2 -> 9-carboxy-gamma-tocotrienol + acetyl-CoA + AMP + 2 H+ + H2O2 + NADH + PPi | mitochondria | 1.1.1.35, 1.3.1.34, 1.3.3.6, 2.3.1.16, 3.1.2.2, 3.1.2.27, 4.2.1.17, 5.1.99.4, 5.3.3.8, 6.2.1.- | ACAA1 or HSD17B10 or HADHA or ACOX3 or ACOT7 or ACOT8 or DECR1 or ACOT2 or ECHS1 or SLC27A1 or HSD17B4 or BAAT or HADHB or HADH or SLC27A2 or SLC27A3 or AASDH or ACOX1 or ACSF2 or SLC27A4 or ACAA2 or ECI1 or ACSF3 or ACOT4 or ACOT1 or ECI2 or AMACR or DECR2 | -
MAR06450 | 9-carboxy-gamma-tocotrienol + ATP + CoA + 2 H2O + NAD+ -> 7-carboxy-gamma-tocotrienol + AMP + 2 H+ + NADH + PPi + propanoyl-CoA | mitochondria | 1.1.1.35, 1.3.3.6, 2.3.1.154, 2.3.1.16, 3.1.2.2, 4.2.1.17, 5.1.99.4, 6.2.1.- | ACAA1 or HSD17B10 or HADHA or ACOX3 or ACOT7 or ACOT8 or ACOT2 or ECHS1 or SLC27A1 or HSD17B4 or BAAT or HADHB or HADH or SLC27A2 or SLC27A3 or AASDH or ACOX1 or ACSF2 or SLC27A4 or ACAA2 or ACSF3 or ACOT4 or ACOT1 or AMACR | -
MAR06451 | 7-carboxy-gamma-tocotrienol + ATP + CoA + 2 H2O + O2 -> 5-carboxy-gamma-chromanol + acetyl-CoA + AMP + H+ + H2O2 + PPi | mitochondria | 1.1.1.35, 1.3.1.34, 1.3.3.6, 2.3.1.16, 3.1.2.2, 3.1.2.27, 4.2.1.17, 5.1.99.4, 5.3.3.8, 6.2.1.- | ACAA1 or HSD17B10 or HADHA or ACOX3 or ACOT7 or ACOT8 or DECR1 or ACOT2 or ECHS1 or SLC27A1 or HSD17B4 or BAAT or HADHB or HADH or SLC27A2 or SLC27A3 or AASDH or ACOX1 or ACSF2 or SLC27A4 or ACAA2 or ECI1 or ACSF3 or ACOT4 or ACOT1 or ECI2 or AMACR or DECR2 | -
MAR06453 | 5-carboxy-gamma-chromanol + ATP + CoA + 2 H2O + NAD+ + O2 -> AMP + gamma-carboxyethyl-hydroxychroman + 2 H+ + H2O2 + NADH + PPi + propanoyl-CoA | mitochondria | 1.1.1.35, 1.3.3.6, 2.3.1.154, 2.3.1.16, 3.1.2.2, 4.2.1.17, 5.1.99.4, 6.2.1.- | ACAA1 or HSD17B10 or HADHA or ACOX3 or ACOT7 or ACOT8 or ACOT2 or ECHS1 or SLC27A1 or HSD17B4 or BAAT or HADHB or HADH or SLC27A2 or SLC27A3 or AASDH or ACOX1 or ACSF2 or SLC27A4 or ACAA2 or ACSF3 or ACOT4 or ACOT1 or AMACR | -
MAR06459 | 5-nitro-gamma-tocopherol <-> gamma-tocopheroxyl-radical + nitrite | cytosol | - | - | 11890747, 9789014
MAR06456 | gamma-tocopheroxyl-radical + H+ <-> gamma-tocopherol | cytosol | - | - | 9789014
MAR06460 | 5-nitro-gamma-tocopherol + H2O <-> gamma-tocopherol + H+ + peroxynitrite | cytosol | - | - | 11890747
MAR06464 | gamma-tocopherol + H+ + NADPH + O2 -> 13-hydroxy-gamma-tocopherol + H2O + NADP+ | cytosol | 1.14.13.30 | CYP4F11 or CYP4F22 or CYP4F2 or CYP4F8 or CYP4F3 | 11997390
MAR06466 | 13-hydroxy-gamma-tocopherol + H+ + 2 NADPH + 2 O2 -> 13-carboxy-gamma-tocopherol + 3 H2O + 2 NADP+ | cytosol | 1.14.13.30 | CYP4F11 or CYP4F22 or CYP4F2 or CYP4F8 or CYP4F3 | 11997390
RE3636C | gamma-tocopheroxyl-radical + H2O -> 8alpha-hydroxy-gamma-tocopherone + H+ | cytosol | 1.3.3.6 | - | 10385606, 11722951, 9789014 Closed in the default model.
MAR06457 | 8alpha-hydroxy-gamma-tocopherone -> gamma-tocopheroxyl-radical + hydroxide | cytosol | - | - | 10385606, 9789014, 11722951 Closed in the default model.
MAR06465 | gamma-tocopherol + H+ + NADPH + O2 -> 13-hydroxy-gamma-tocopherol + H2O + NADP+ | endoplasmic reticulum | 1.14.13.30 | CYP4F11 or CYP4F22 or CYP4F2 or CYP4F8 or CYP4F3 | 11997390 Closed in the default model.
MAR06467 | 13-hydroxy-gamma-tocopherol + H+ + 2 NADPH + 2 O2 -> 13-carboxy-gamma-tocopherol + 3 H2O + 2 NADP+ | endoplasmic reticulum | 1.14.13.30 | CYP4F11 or CYP4F22 or CYP4F2 or CYP4F8 or CYP4F3 | 11997390 Closed in the default model.
MAR06470 | 13-carboxy-gamma-tocopherol + ATP + CoA + 2 H2O + NAD+ + O2 -> 11-carboxy-gamma-chromanol + AMP + 2 H+ + H2O2 + NADH + PPi + propanoyl-CoA | mitochondria | - | - | -
MAR06471 | 11-carboxy-gamma-chromanol + ATP + CoA + 2 H2O + NAD+ + O2 -> 9-carboxy-gamma-chromanol + acetyl-CoA + AMP + 2 H+ + H2O2 + NADH + PPi | mitochondria | 1.1.1.35, 1.3.3.6, 2.3.1.154, 2.3.1.16, 3.1.2.2, 4.2.1.17, 5.1.99.4, 6.2.1.- | ACAA1 or HSD17B10 or HADHA or ACOX3 or ACOT7 or ACOT8 or ACOT2 or ECHS1 or SLC27A1 or HSD17B4 or BAAT or HADHB or HADH or SLC27A2 or SLC27A3 or AASDH or ACOX1 or ACSF2 or SLC27A4 or ACAA2 or ACSF3 or ACOT4 or ACOT1 or AMACR | -
MAR06472 | 9-carboxy-gamma-chromanol + ATP + CoA + 2 H2O + NAD+ + O2 -> 7-carboxy-gamma-chromanol + AMP + 2 H+ + H2O2 + NADH + PPi + propanoyl-CoA | mitochondria | 1.1.1.35, 1.3.3.6, 2.3.1.154, 2.3.1.16, 3.1.2.2, 4.2.1.17, 5.1.99.4, 6.2.1.- | ACAA1 or HSD17B10 or HADHA or ACOX3 or ACOT7 or ACOT8 or ACOT2 or ECHS1 or SLC27A1 or HSD17B4 or BAAT or HADHB or HADH or SLC27A2 or SLC27A3 or AASDH or ACOX1 or ACSF2 or SLC27A4 or ACAA2 or ACSF3 or ACOT4 or ACOT1 or AMACR | -
MAR06473 | 7-carboxy-gamma-chromanol + ATP + CoA + 2 H2O + NAD+ + O2 -> 5-carboxy-gamma-chromanol + acetyl-CoA + AMP + 2 H+ + H2O2 + NADH + PPi | mitochondria | 1.1.1.35, 1.3.3.6, 2.3.1.154, 2.3.1.16, 3.1.2.2, 4.2.1.17, 5.1.99.4, 6.2.1.- | ACAA1 or HSD17B10 or HADHA or ACOX3 or ACOT7 or ACOT8 or ACOT2 or ECHS1 or SLC27A1 or HSD17B4 or BAAT or HADHB or HADH or SLC27A2 or SLC27A3 or AASDH or ACOX1 or ACSF2 or SLC27A4 or ACAA2 or ACSF3 or ACOT4 or ACOT1 or AMACR | -
MAR06476 | alpha-tocopherol + H+ + NADPH + O2 -> 13-hydroxy-alpha-tocopherol + H2O + NADP+ | cytosol | 1.14.13.30 | CYP4F11 or CYP4F22 or CYP4F2 or CYP4F8 or CYP4F3 | 11997390
MAR06478 | 13-hydroxy-alpha-tocopherol + H+ + 2 NADPH + 2 O2 -> 13-carboxy-alpha-tocopherol + 3 H2O + 2 NADP+ | cytosol | 1.14.13.30 | CYP4F11 or CYP4F22 or CYP4F2 or CYP4F8 or CYP4F3 | 11997390
MAR06500 | alpha-tocopheryl hydroquinone [cytosol] + ubiquinone [mitochondria] -> alpha-tocopheryl quinone [cytosol] + ubiquinol [mitochondria] | several | - | - | 9223282, 9223282 Closed in the default model.
MAR06477 | alpha-tocopherol + H+ + NADPH + O2 -> 13-hydroxy-alpha-tocopherol + H2O + NADP+ | endoplasmic reticulum | 1.14.13.30 | CYP4F11 or CYP4F22 or CYP4F2 or CYP4F8 or CYP4F3 | 11997390 Closed in the default model.
MAR06479 | 13-hydroxy-alpha-tocopherol + H+ + 2 NADPH + 2 O2 -> 13-carboxy-alpha-tocopherol + 3 H2O + 2 NADP+ | endoplasmic reticulum | 1.14.13.30 | CYP4F11 or CYP4F22 or CYP4F2 or CYP4F8 or CYP4F3 | 11997390 Closed in the default model.
MAR06482 | 13-carboxy-alpha-tocopherol + ATP + CoA + 2 H2O + NAD+ + O2 -> 11-carboxy-alpha-chromanol + AMP + 2 H+ + H2O2 + NADH + PPi + propanoyl-CoA | mitochondria | - | - | -
MAR06484 | 11-carboxy-alpha-chromanol + ATP + CoA + 2 H2O + NAD+ + O2 -> 9-carboxy-alpha-chromanol + acetyl-CoA + AMP + 2 H+ + H2O2 + NADH + PPi | mitochondria | 1.1.1.35, 1.3.3.6, 2.3.1.154, 2.3.1.16, 3.1.2.2, 4.2.1.17, 5.1.99.4, 6.2.1.- | ACAA1 or HSD17B10 or HADHA or ACOX3 or ACOT7 or ACOT8 or ACOT2 or ECHS1 or SLC27A1 or HSD17B4 or BAAT or HADHB or HADH or SLC27A2 or SLC27A3 or AASDH or ACOX1 or ACSF2 or SLC27A4 or ACAA2 or ACSF3 or ACOT4 or ACOT1 or AMACR | -
MAR06486 | 9-carboxy-alpha-chromanol + ATP + CoA + 2 H2O + NAD+ + O2 -> 7-carboxy-alpha-chromanol + AMP + 2 H+ + H2O2 + NADH + PPi + propanoyl-CoA | mitochondria | 1.1.1.35, 1.3.3.6, 2.3.1.154, 2.3.1.16, 3.1.2.2, 4.2.1.17, 5.1.99.4, 6.2.1.- | ACAA1 or HSD17B10 or HADHA or ACOX3 or ACOT7 or ACOT8 or ACOT2 or ECHS1 or SLC27A1 or HSD17B4 or BAAT or HADHB or HADH or SLC27A2 or SLC27A3 or AASDH or ACOX1 or ACSF2 or SLC27A4 or ACAA2 or ACSF3 or ACOT4 or ACOT1 or AMACR | -
MAR06488 | 7-carboxy-alpha-chromanol + ATP + CoA + 2 H2O + NAD+ + O2 -> 5-carboxy-alpha-chromanol + acetyl-CoA + AMP + 2 H+ + H2O2 + NADH + PPi | mitochondria | - | - | -
RE2327C | alpha-tocopheryl hydroquinone + ubiquinone -> alpha-tocopheryl quinone + ubiquinol | cytosol | 1.14.99.10 | - | 9223282 Closed in the default model.
MAR06490 | gamma-carboxyethyl-hydroxychroman + UDP-glucuronate -> gamma-CEHC-glucuronide + UDP | cytosol | 2.4.1.17 | UGT2B10 or UGT2A3 or UGT2B28 or UGT3A1 or UGT2B4 or UGT1A6 or UGT3A2 or UGT2B7 or UGT2A1 or UGT2B15 or UGT2B17 or UGT2B11 or UGT1A5 or UGT1A9 or UGT1A1 or UGT1A8 or UGT1A10 or UGT1A3 or UGT1A7 or UGT1A4 | 10191290 Closed in the default model.
MAR06492 | gamma-CEHC-glucuronide + H2O <-> gamma-carboxyethyl-hydroxychroman + glucuronate + H+ | cytosol | 3.2.1.31 | KL or GUSB | 10191290, 10191290
MAR06495 | 3-carboxy-alpha-chromanol + UDP-glucuronate -> alpha-CEHC-glucuronide + UDP | cytosol | 2.4.1.17 | UGT2B10 or UGT2A3 or UGT2B28 or UGT3A1 or UGT2B4 or UGT1A6 or UGT3A2 or UGT2B7 or UGT2A1 or UGT2B15 or UGT2B17 or UGT2B11 or UGT1A5 or UGT1A9 or UGT1A1 or UGT1A8 or UGT1A10 or UGT1A3 or UGT1A7 or UGT1A4 | 10191290 Closed in the default model.
MAR06496 | alpha-CEHC-glucuronide + H2O -> 3-carboxy-alpha-chromanol + glucuronate + H+ | cytosol | 3.2.1.31 | KL or GUSB | 10191290, 11818531, 11087858, 10690708 Closed in the default model.

Subsystem: Vitamin E metabolism